One subsystem of AGORA2 Enterococcus faecalis B3196, a genome-scale metabolic model of Enterococcus faecalis B3196, version 2.01: 11 reactions and 16 genes.

reaction | equation | compartment | EC | gene rule | PMID
S-adenosylhomocysteine nucleosidase reversible | S-Adenosyl-L-homocysteine + Water <=> Adenine + S-Ribosyl-L-homocysteine | cytosol | 3.2.2.9 | SOY_RS15955 and SOY_RS15955 | -
S-ribosylhomocysteine cleavage enzyme | S-Ribosyl-L-homocysteine => 4,5-dihydroxy-2,3-pentanedione + L-homocysteine | cytosol | 4.4.1.21 | SOY_RS09155 | -
Cystathionine Beta-Synthase | L-homocysteine + L-serine => L-cystathionine + Water | cytosol | 4.2.1.22 | 1157396.3.1614_5.peg or 1157396.3.282_8.peg | -
Cystathionine G-Lyase | L-cystathionine + Water => 2-Oxobutanoate + L-cysteine + Ammonium | cytosol | 4.4.1.1 | SOY_RS19750 | -
Cysteine Desulfhydrase | L-cysteine + Water => Hydrogen sulfide + Ammonium + Pyruvate | cytosol | 4.4.1.1 | SOY_RS19750 or (SOY_RS19180 or SOY_RS16960) | -
cysteine synthase | O-Acetyl-L-serine + Hydrogen sulfide => Acetate + L-cysteine + proton | cytosol | 2.5.1.47 | 1157396.3.1614_5.peg or 1157396.3.282_8.peg | -
cysteine synthase (Thiosulfate) | O-Acetyl-L-serine + Reduced thioredoxin + thiosulfate(2-) <=> Acetate + L-cysteine + proton + Sulfite + Oxidized thioredoxin | cytosol | 2.5.1.47 | SOY_RS11105 | -
L-methionine-S-oxide reductase, reversible | L-Methionine Sulfoxide + Reduced thioredoxin <=> Water + L-methionine + Oxidized thioredoxin | cytosol | 1.8.4.13, 1.8.4.14 | SOY_RS11560 | -
Methionine Adenosyltransferase | ATP + Water + L-methionine => S-Adenosyl-L-methionine + hydrogenphosphate + Diphosphate | cytosol | 2.5.1.6 | SOY_RS07130 | -
Serine acetyltransferase (EC 2.3.1.30) | Acetyl-CoA + L-serine => O-Acetyl-L-serine + Coenzyme A | cytosol | 2.3.1.30 | 1157396.3.1181_3.peg or 1157396.3.87_1.peg | -
L-Serine Ammonia-Lyase Ec:4.3.1.17 | L-serine => Ammonium + Pyruvate | cytosol | 4.3.1.17 | (SOY_RS04755 or SOY_RS16075) and (SOY_RS16070 or SOY_RS04750) | -

Subsystem: Methionine and cysteine metabolism